model (mjenior/Klebsiella_2021): genome-scale metabolic model of Klebsiella pneumoniae subsp. pneumoniae MGH 78578
File model.sbml in the GitHub repository mjenior/Klebsiella_2021.

The model has 308 reactions, 312 metabolites and 274 genes. Metabolites by compartment: cytosol 242, periplasm 44, extracellular space 26.
The model file names no subsystems; reactions are grouped by the subsystem or pathway that their identifiers have in BiGG, VMH, KEGG or MetaCyc, so a group may be only a fragment of its pathway.

Subsystems (reactions, genes):
- Cell Envelope Biosynthesis: 67, 30
- Transport, Inner Membrane: 34, 42
- Glycerophospholipid metabolism: 28, 12
- Exchange and demand reactions: 26, 0
- Nucleotide Salvage Pathway: 24, 19
- Transport, Outer Membrane Porin: 23, 6
- Lipopolysaccharide Biosynthesis / Recycling: 14, 13
- Threonine and Lysine Metabolism: 11, 13
- Alternate Carbon Metabolism: 10, 10
- Valine, leucine, and isoleucine metabolism: 10, 16
- Glycolysis / Gluconeogenesis: 9, 18
- Citric Acid Cycle: 8, 12
- Oxidative Phosphorylation: 6, 27
- Histidine metabolism: 5, 5
- Pentose phosphate pathway: 5, 7
- Membrane Lipid Metabolism: 4, 9
- Alanine and Aspartate Metabolism: 4, 4
- Transport, Outer Membrane: 3, 1
- Purine and Pyrimidine Biosynthesis: 3, 3
- Glutamate metabolism: 3, 4
- Pyruvate metabolism: 2, 3
- Biomass and maintenance functions: 2, 0
- Murein Biosynthesis: 2, 5
- Inorganic Ion Transport and Metabolism: 2, 2
- Carbohydrates and related molecules: 1, 1
- Butanoate metabolism: 1, 2
- Transport: 1, 6

Biomass reaction Biomass: 0.007 ADP-L-glycero-D-manno-heptose [cytosol] + 0.621 L-Alanine [cytosol] + 0.306 L-Arginine [cytosol] + 0.204 L-Asparagine [cytosol] + 0.31 L-Aspartate [cytosol] + 71.785 ATP C10H12N5O13P3 [cytosol] + 0.0013 Cardiolipin (tetrahexadecanoyl, n-C16:0) [periplasm] + 0.0004 Cardiolipin (tetrahexadec-9-enoyl, n-C16:1) [periplasm] + 0.0002 Cardiolipin (tetraoctadec-11-enoyl, n-C18:1) [periplasm] + 0.117 CTP C9H12N3O14P3 [cytosol] + 0.078 L-Cysteine [cytosol] + 0.017 DATP C10H12N5O12P3 [cytosol] + 0.022 DCTP C9H12N3O13P3 [cytosol] + 0.022 DGTP C10H12N5O13P3 [cytosol] + 0.142 DTDP-L-rhamnose [cytosol] + 0.017 DTTP C10H13N2O14P3 [cytosol] + 0.011 D-Glucosamine 6-phosphate [cytosol] + 0.251 L-Glutamine [cytosol] + 0.304 L-Glutamate [cytosol] + 0.539 Glycine [cytosol] + 0.124 GTP C10H12N5O14P3 [cytosol] + 66.5191 H2O [cytosol] + 0.089 L-Histidine [cytosol] + 0.199 L-Isoleucine [cytosol] + 0.005 3-Deoxy-D-manno-2-octulosonate [cytosol] + 0.383 L-Leucine [cytosol] + 0.0204 2,3,2'3'-Tetrakis(beta-hydroxymyristoyl)-D-glucosaminyl-1,6-beta-D-glucosamine 1,4'-bisphosphate [cytosol] + 0.239 L-Lysine [cytosol] + 0.053 D-Mannose 1-phosphate [cytosol] + 0.095 L-Methionine [cytosol] + 0.011 Two disacharide linked murein units, pentapeptide crosslinked tetrapeptide (A2pm->D-ala) (middle of chain) [periplasm] + 0.01148 Phosphatidylethanolamine (dihexadecanoyl, n-C16:0) [cytosol] + 0.02952 Phosphatidylethanolamine (dihexadecanoyl, n-C16:0) [periplasm] + 0.00364 Phosphatidylethanolamine (dihexadec-9enoyl, n-C16:1) [cytosol] + 0.00936 Phosphatidylethanolamine (dihexadec-9enoyl, n-C16:1) [periplasm] + 0.00224 Phosphatidylethanolamine (dioctadec-11-enoyl, n-C18:1) [cytosol] + 0.00576 Phosphatidylethanolamine (dioctadec-11-enoyl, n-C18:1) [periplasm] + 0.001185 Phosphatidylglycerol (dihexadecanoyl, n-C16:0) [cytosol] + 0.001015 Phosphatidylglycerol (dihexadecanoyl, n-C16:0) [periplasm] + 0.000377 Phosphatidylglycerol (dihexadec-9-enoyl, n-C16:1) [cytosol] + 0.000323 Phosphatidylglycerol (dihexadec-9-enoyl, n-C16:1) [periplasm] + 0.000215 Phosphatidylglycerol (dioctadec-11-enoyl, n-C18:1) [cytosol] + 0.000185 Phosphatidylglycerol (dioctadec-11-enoyl, n-C18:1) [periplasm] + 0.211 L-Phenylalanine [cytosol] + 0.191 L-Proline [cytosol] + 0.444 L-Serine [cytosol] + 0.265 L-Threonine [cytosol] + 0.066 L-Tryptophan [cytosol] + 0.0408 Tetradecanoate (n-C14:0) [cytosol] + 0.066 L-Tyrosine [cytosol] + 0.003 UDPglucose [cytosol] + 0.076 UDPgalactose [cytosol] + 0.001 UDPgalacturonate [cytosol] + 0.107 UTP C9H11N2O15P3 [cytosol] + 0.319 L-Valine [cytosol] => 71.7 ADP C10H12N5O10P2 [cytosol] + 71.7 H+ [cytosol] + 71.7 Phosphate [cytosol] + 0.51169 Diphosphate [cytosol]